One subsystem of Path2Models BMID000000140683, a genome-scale metabolic model of Gordonia polyisoprenivorans (strain DSM 44266 / VH2): 19 reactions and 28 genes.
The model assigns no subsystems; reactions are grouped by the KEGG pathway of their KEGG reaction, so a group may be only a fragment of its pathway. Arrows are two-way because the pipeline did not curate directions.

1. 4-(2-carboxyphenyl)-4-oxobutanoyl-CoA dehydratase (cyclizing), EC 4.1.3.36
   H2O + 1,4-dihydroxy-2-naphthoyl-CoA(4-) <-> H(+) + 4-(2'-carboxyphenyl)-4-oxobutyryl-CoA  (intracellular)
   Genes: GPOL_RS05760 [GPOL_c11570] or GPOL_RS19825 [GPOL_c39540] or MetaCyc_GJWY_1156_MONOMER or MetaCyc_GJWY_3946_MONOMER
   KEGG R07263

2. O-Succinylbenzoate:CoA ligase (AMP-forming), EC 6.2.1.26
   diphosphate(3-) + AMP + 4-(2'-carboxyphenyl)-4-oxobutyryl-CoA <-> CoA + 2-succinatobenzoate + ATP  (intracellular)
   Genes: menE [GPOL_c11280] or MetaCyc_GJWY_1127_MONOMER or MetaCyc_GJWY_3948_MONOMER or MetaCyc_GJWY_2466_MONOMER
   KEGG R04030

3. (1R,6R)-6-hydroxy-2-succinylcyclohexa-2,4-diene-1-carboxylate hydrolyase (2-succinylbenzoate-forming), EC 4.2.1.113
   2-succinatobenzoate + H2O <-> (1R,6R)-2-(3-carboxylatopropanoyl)-6-hydroxycyclohexa-2,4-diene-1-carboxylate  (intracellular)
   Genes: GPOL_RS18365 [GPOL_c36640] or MetaCyc_GJWY_3656_MONOMER
   KEGG R04031

4. 2-succinyl-6-hydroxy-2,4-cyclohexadiene-1-carboxylate synthase, EC 4.2.99.20
   (1R,6R)-2-(3-carboxylatopropanoyl)-6-hydroxycyclohexa-2,4-diene-1-carboxylate + pyruvate <-> 2-succinyl-5-enolpyruvyl-6-hydroxy-3-cyclohexene-1-carboxylate  (intracellular)
   Genes: MetaCyc_GJWY_1163_MONOMER
   KEGG R08166

5. 2-succinyl-5-enolpyruvyl-6-hydroxy-3-cyclohexene-1-carboxylate synthase, EC 2.2.1.9
   H(+) + 2-oxoglutarate + isochorismate(2-) <-> CO(2) + 2-succinyl-5-enolpyruvyl-6-hydroxy-3-cyclohexene-1-carboxylate  (intracellular)
   Genes: menD [GPOL_c11640] or MetaCyc_GJWY_1163_MONOMER
   KEGG R08165

6. 4-Hydroxyphenylpyruvate:oxygen oxidoreductase (hydroxylating,decarboxylating), EC 1.13.11.27
   CO(2) + homogentisate <-> 3-(4-hydroxyphenyl)pyruvate + dioxygen  (intracellular)
   Genes: GPOL_RS17625 [GPOL_c35160] or MetaCyc_GJWY_3508_MONOMER
   KEGG R02521

7. L-tyrosine:2-oxoglutarate aminotransferase, EC 2.6.1.1, 2.6.1.5, 2.6.1.57, 2.6.1.9
   2-oxoglutarate + L-tyrosine zwitterion <-> 3-(4-hydroxyphenyl)pyruvate + L-glutamate  (intracellular)
   Genes: GPOL_RS11645 [GPOL_c23280] or GPOL_RS13640 [GPOL_c27170] or cobC [GPOL_c28570] or GPOL_RS22390 [GPOL_c44600] or hisC [GPOL_c47740]
   KEGG R00734

8. all-trans-polyprenyl diphosphate:1,4-dihydroxy-2-naphthoate polyprenyltransferase, EC 2.5.1.74
   1,4-dihydroxy-2-naphthoate + all-trans-Octaprenyl diphosphate <-> diphosphate(3-) + CO(2) + 2-Demethylmenaquinone  (intracellular)
   Genes: GPOL_RS05445 [GPOL_c10880]
   KEGG R05617

9. S-adenosyl-L-methione:demethylmenaquinone methyltransferase, EC 2.1.1.163
   H(+) + S-adenosyl-L-homocysteine + Menaquinone <-> S-adenosyl-L-methionine + 2-Demethylmenaquinone  (intracellular)
   Genes: GPOL_RS05830 [GPOL_c11730]
   KEGG R04993

10. R06859, EC 2.1.1.163
   H(+) + Phylloquinone + S-adenosyl-L-homocysteine <-> S-adenosyl-L-methionine + demethylphylloquinone  (intracellular)
   Genes: GPOL_RS05830 [GPOL_c11730]
   KEGG R06859

11. R06858, EC 2.5.1.-
   1,4-dihydroxy-2-naphthoate + Phytyl diphosphate <-> diphosphate(3-) + CO(2) + demethylphylloquinone  (intracellular)
   Genes: GPOL_RS05445 [GPOL_c10880]
   KEGG R06858

12. all-trans-octaprenyl-diphosphate:4-hydroxybenzoate 3-octaprenyltransferase, EC 2.5.1.-, 2.5.1.39
   4-hydroxybenzoate + all-trans-Octaprenyl diphosphate <-> diphosphate(3-) + 4-hydroxy-3-octaprenylbenzoate  (intracellular)
   Genes: MetaCyc_GJWY_409_MONOMER
   KEGG R05615

13. 4-Coumarate:CoA ligase (AMP-forming), EC 6.2.1.12
   diphosphate(3-) + AMP + 4-coumaroyl-CoA <-> CoA + ATP + trans-4-coumarate  (intracellular)
   Genes: MetaCyc_GJWY_1024_MONOMER
   KEGG R01616

14. R08774, EC 2.1.1.201
   S-adenosyl-L-homocysteine + 2-Polyprenyl-3-methyl-6-methoxy-1,4-benzoquinone <-> S-adenosyl-L-methionine + 2-Polyprenyl-6-methoxy-1,4-benzoquinone  (intracellular)
   Genes: GPOL_RS05830 [GPOL_c11730]
   KEGG R08774

15. methyltransferase, EC 2.1.1.163, 2.1.1.201
   H(+) + S-adenosyl-L-homocysteine + 2-Octaprenyl-3-methyl-6-methoxy-1,4-benzoquinone <-> S-adenosyl-L-methionine + 6-methoxy-2-octaprenyl-1,4-benzoquinone  (intracellular)
   Genes: GPOL_RS05830 [GPOL_c11730]
   KEGG R04990

16. chorismate hydroxymutase, EC 5.4.4.2, 5.4.99.6
   chorismate(2-) <-> isochorismate(2-)  (intracellular)
   Genes: GPOL_RS11825 [GPOL_c23640] or GPOL_RS21815 [GPOL_c43470] or MetaCyc_GJWY_4338_MONOMER or MetaCyc_GJWY_2360_MONOMER
   KEGG R01717

17. NADH:menaquinone oxidoreductase, EC 1.6.5.2
   H(+) + NADH(2-) + Menaquinone <-> NAD(+) + Menaquinol  (intracellular)
   Genes: GPOL_RS01810 [GPOL_c03650]
   KEGG R02964

18. NADH:phylloquinone oxidoreductase, EC 1.6.5.2
   H(+) + NADH(2-) + Phylloquinone <-> phyllohydroquinone + NAD(+)  (intracellular)
   Genes: GPOL_RS01810 [GPOL_c03650]
   KEGG R03816

19. 1,4-dihydroxy-2-naphthoyl-CoA hydrolase, EC 3.1.2.28
   H2O + 1,4-dihydroxy-2-naphthoyl-CoA(4-) <-> H(+) + CoA + 1,4-dihydroxy-2-naphthoate  (intracellular)
   KEGG R07262

Subsystem: Ubiquinone and other terpenoid-quinone biosynthesis